A KEGG organism pathway
Organism: Agrobacterium leguminum (Prokaryotes > Bacteria > Alphaproteobacteria > Agrobacterium)
The steps and any description are KEGG's general ones. This genome's genes are matched to them by orthology.

## Reaction sequence 1
Step 1: D-Fructose 6-phosphate => D-Glucosamine 6-phosphate. L-Glutamine + D-Fructose 6-phosphate <=> L-Glutamate + D-Glucosamine 6-phosphate (R00768, EC 2.6.1.16). Catalysed by glutamine---fructose-6-phosphate transaminase (isomerizing): glmS (CFBP4996_07265), CFBP4996_11850.
Step 2: D-Glucosamine 6-phosphate => alpha-D-Glucosamine 1-phosphate. alpha-D-Glucosamine 1-phosphate <=> D-Glucosamine 6-phosphate (R02060, EC 5.4.2.10). Catalysed by phosphoglucosamine mutase: glmM (CFBP4996_18375).
Step 3: alpha-D-Glucosamine 1-phosphate => N-Acetyl-alpha-D-glucosamine 1-phosphate. Acetyl-CoA + alpha-D-Glucosamine 1-phosphate <=> CoA + N-Acetyl-alpha-D-glucosamine 1-phosphate (R05332, EC 2.3.1.157). Catalysed by bifunctional UDP-N-acetylglucosamine pyrophosphorylase / glucosamine-1-phosphate N-acetyltransferase: glmU (CFBP4996_07270).
Step 4: N-Acetyl-alpha-D-glucosamine 1-phosphate => UDP-N-acetyl-alpha-D-glucosamine. UTP + N-Acetyl-alpha-D-glucosamine 1-phosphate <=> Diphosphate + UDP-N-acetyl-alpha-D-glucosamine (R00416, EC 2.7.7.23). Catalysed by bifunctional UDP-N-acetylglucosamine pyrophosphorylase / glucosamine-1-phosphate N-acetyltransferase: glmU.
Step 5: UDP-N-acetyl-alpha-D-glucosamine => UDP-N-acetyl-3-(1-carboxyvinyl)-D-glucosamine. Phosphoenolpyruvate + UDP-N-acetyl-alpha-D-glucosamine <=> UDP-N-acetyl-3-(1-carboxyvinyl)-D-glucosamine + Orthophosphate (R00660, EC 2.5.1.7). Catalysed by UDP-N-acetylglucosamine 1-carboxyvinyltransferase: murA (CFBP4996_00865).
Step 6: UDP-N-acetyl-3-(1-carboxyvinyl)-D-glucosamine => UDP-N-acetylmuramate. UDP-N-acetylmuramate + NAD+ <=> UDP-N-acetyl-3-(1-carboxyvinyl)-D-glucosamine + NADH + H+ (R03191, EC 1.3.1.98). Catalysed by UDP-N-acetylmuramate dehydrogenase: murB (CFBP4996_08800). Alternatively: UDP-N-acetylmuramate + NADP+ <=> UDP-N-acetyl-3-(1-carboxyvinyl)-D-glucosamine + NADPH + H+ (R03192, EC 1.3.1.98). Catalysed by UDP-N-acetylmuramate dehydrogenase: murB.

## Reaction sequence 2
Step 1: alpha-D-Glucose => alpha-D-Glucose 6-phosphate. ATP + alpha-D-Glucose <=> ADP + alpha-D-Glucose 6-phosphate (R01786, EC 2.7.1.2). Catalysed by glucokinase: CFBP4996_13860.
Step 2: alpha-D-Glucose 6-phosphate => D-Glucose 1-phosphate. D-Glucose 1-phosphate <=> alpha-D-Glucose 6-phosphate (R00959, EC 5.4.2.2). Catalysed by phosphoglucomutase: CFBP4996_21480.
Step 3: D-Glucose 1-phosphate => UDP-glucose. UTP + D-Glucose 1-phosphate <=> Diphosphate + UDP-glucose (R00289, EC 2.7.7.9). Catalysed by UTP--glucose-1-phosphate uridylyltransferase: galU (CFBP4996_18800), CFBP4996_21365.

## Reaction sequence 3
Step 1: UDP-glucose => UDP-glucuronate. UDP-glucose + H2O + 2 NAD+ <=> UDP-glucuronate + 2 NADH + 2 H+ (R00286, EC 1.1.1.22). Catalysed by UDPglucose 6-dehydrogenase: CFBP4996_21815.
Step 2: UDP-glucuronate => UDP-D-xylose. UDP-glucuronate <=> UDP-D-xylose + CO2 (R01384, EC 4.1.1.35). Catalysed by UDP-glucuronate decarboxylase: CFBP4996_16055.
Step 3: UDP-D-xylose <=> UDP-L-arabinose. UDP-L-arabinose <=> UDP-D-xylose (R01473, EC 5.1.3.5). Catalysed by UDP-arabinose 4-epimerase: galE (CFBP4996_16050).

## Reaction sequence 4
Step 1: D-Fructose 6-phosphate <=> D-Mannose 6-phosphate. D-Mannose 6-phosphate <=> D-Fructose 6-phosphate (R00772, EC 5.3.1.8). Catalysed by mannose-1-phosphate guanylyltransferase / mannose-6-phosphate isomerase: CFBP4996_16250, CFBP4996_24255.
Step 2: D-Mannose 6-phosphate <=> D-Mannose 1-phosphate (R01818, EC 5.4.2.8). Catalysed by phosphomannomutase: uppO (CFBP4996_10265).
Step 3: D-Mannose 1-phosphate => GDP-mannose. GTP + D-Mannose 1-phosphate <=> Diphosphate + GDP-mannose (R00885, EC 2.7.7.13). Catalysed by mannose-1-phosphate guanylyltransferase / mannose-6-phosphate isomerase: CFBP4996_16250, CFBP4996_24255.

## Reaction sequence 5
Step 1: GDP-mannose => GDP-4-dehydro-6-deoxy-D-mannose. GDP-mannose <=> GDP-4-dehydro-6-deoxy-D-mannose + H2O (R00888, EC 4.2.1.47). Catalysed by GDPmannose 4,6-dehydratase: gmd (CFBP4996_24265).
Step 2: GDP-4-dehydro-6-deoxy-D-mannose => GDP-6-deoxy-D-mannose. GDP-6-deoxy-D-mannose + NAD+ <=> GDP-4-dehydro-6-deoxy-D-mannose + NADH + H+ (R03397, EC 1.1.1.281). Catalysed by GDP-4-dehydro-6-deoxy-D-mannose reductase: CFBP4996_24270. Alternatively: GDP-6-deoxy-D-mannose + NADP+ <=> GDP-4-dehydro-6-deoxy-D-mannose + NADPH + H+ (R03399, EC 1.1.1.281). Catalysed by GDP-4-dehydro-6-deoxy-D-mannose reductase: CFBP4996_24270.

## Reaction sequence 6
Step 1: UDP-glucose <=> UDP-alpha-D-galactose (R00291, EC 5.1.3.2). Catalysed by UDP-glucose 4-epimerase: galE (CFBP4996_00820), CFBP4996_20640, galE (CFBP4996_21895), galE (CFBP4996_25340).
Step 2: UDP-alpha-D-galactose <=> UDP-alpha-D-galactofuranose (R00505, EC 5.4.99.9). Catalysed by UDP-galactopyranose mutase: glf (CFBP4996_20935).

## Reaction sequence 7 (genes listed for only part of it)
Step 1: D-Ribulose 5-phosphate => D-Arabinose 5-phosphate. D-Arabinose 5-phosphate <=> D-Ribulose 5-phosphate (R01530, EC 5.3.1.13). Catalysed by arabinose-5-phosphate isomerase: CFBP4996_18785.
Step 2: D-Arabinose 5-phosphate => 3-Deoxy-D-manno-octulosonate 8-phosphate. 3-Deoxy-D-manno-octulosonate 8-phosphate + Orthophosphate <=> Phosphoenolpyruvate + D-Arabinose 5-phosphate + H2O (R03254, EC 2.5.1.55). Catalysed by 2-dehydro-3-deoxyphosphooctonate aldolase (KDO 8-P synthase): kdsA (CFBP4996_05410).
Step 3: 3-Deoxy-D-manno-octulosonate 8-phosphate => 3-Deoxy-D-manno-octulosonate. Reaction R03350. No gene is listed for this step.
Step 4: 3-Deoxy-D-manno-octulosonate => CMP-3-deoxy-D-manno-octulosonate. CTP + 3-Deoxy-D-manno-octulosonate <=> Diphosphate + CMP-3-deoxy-D-manno-octulosonate (R03351, EC 2.7.7.38). Catalysed by 3-deoxy-manno-octulosonate cytidylyltransferase (CMP-KDO synthetase): CFBP4996_13475.

## Reaction sequence 8 (genes listed for only part of it)
Step 1: 1,6-Anhydro-N-acetyl-beta-muramate => N-Acetylmuramic acid 6-phosphate. ATP + 1,6-Anhydro-N-acetyl-beta-muramate + H2O <=> ADP + N-Acetylmuramic acid 6-phosphate (R12755, EC 2.7.1.170). Catalysed by anhydro-N-acetylmuramic acid kinase: CFBP4996_07465.
Step 2: N-Acetylmuramic acid 6-phosphate => N-Acetylmuramate. Reaction R11785. No gene is listed for this step.
Step 3: N-Acetylmuramate => N-Acetylmuramic acid alpha-1-phosphate. N-Acetylmuramate + ATP <=> N-Acetylmuramic acid alpha-1-phosphate + ADP (R11024, EC 2.7.1.221). Catalysed by N-acetylmuramate 1-kinase: tsaE (CFBP4996_13120).
Step 4: N-Acetylmuramic acid alpha-1-phosphate => UDP-N-acetylmuramate. N-Acetylmuramic acid alpha-1-phosphate + UTP <=> UDP-N-acetylmuramate + Diphosphate (R11025, EC 2.7.7.99). Catalysed by N-acetyl-alpha-D-muramate 1-phosphate uridylyltransferase: CFBP4996_13115.

## Further reactions
  CDP-4-dehydro-6-deoxy-D-glucose => CDP-4-dehydro-3,6-dideoxy-D-glucose. CDP-4-dehydro-3,6-dideoxy-D-glucose + NAD+ + H2O <=> CDP-4-dehydro-6-deoxy-D-glucose + NADH + H+ (R03391, EC 1.17.1.1). Catalysed by CDP-4-dehydro-6-deoxyglucose reductase, E3: CFBP4996_04315.
  CDP-4-dehydro-6-deoxy-D-glucose => CDP-4-dehydro-3,6-dideoxy-D-glucose. CDP-4-dehydro-3,6-dideoxy-D-glucose + NADP+ + H2O <=> CDP-4-dehydro-6-deoxy-D-glucose + NADPH + H+ (R03392, EC 1.17.1.1). Catalysed by CDP-4-dehydro-6-deoxyglucose reductase, E3: CFBP4996_04315.
  UDP-N-acetyl-alpha-D-glucosamine => UDP-N-acetyl-2-amino-2-deoxy-D-glucuronate. UDP-N-acetyl-alpha-D-glucosamine + 2 NAD+ + H2O <=> UDP-N-acetyl-2-amino-2-deoxy-D-glucuronate + 2 NADH + 2 H+ (R00421, EC 1.1.1.136). Catalysed by UDP-N-acetyl-D-glucosamine dehydrogenase: CFBP4996_11725.
  UDP-glucuronate <=> UDP-D-galacturonate (R01385, EC 5.1.3.6). Catalysed by UDP-glucuronate 4-epimerase: CFBP4996_21810.
  D-Glucose 1-phosphate => ADP-glucose. ATP + D-Glucose 1-phosphate <=> Diphosphate + ADP-glucose (R00948, EC 2.7.7.27). Catalysed by glucose-1-phosphate adenylyltransferase: glgC (CFBP4996_21490).
  alpha-D-Glucose 6-phosphate <=> D-Fructose 6-phosphate (R13199, EC 5.3.1.9). Catalysed by glucose-6-phosphate isomerase: pgi (CFBP4996_00400).
  UDP-L-arabinose <=> UDP-L-arabinofuranose (R09009, EC 5.4.99.9). Catalysed by UDP-galactopyranose mutase: glf.
  N-Acetyl-D-glucosamine => N-Acetyl-alpha-D-glucosamine 1-phosphate. N-Acetyl-D-glucosamine + ATP <=> N-Acetyl-alpha-D-glucosamine 1-phosphate + ADP (R08968, EC 2.7.1.162, 2.7.1.-). Catalysed by N-acetylmuramate 1-kinase: tsaE.
  D-Fructose => D-Fructose 6-phosphate. ATP + D-Fructose <=> ADP + D-Fructose 6-phosphate (R00760, EC 2.7.1.4). Catalysed by fructokinase: CFBP4996_00380.

Name of this pathway: Biosynthesis of nucleotide sugars - Agrobacterium leguminum
KEGG pathway aleg01250
Class: Pathway map

## Modules complete in this genome
  UDP-Glc biosynthesis, Glc => UDP-Glc (M00549)
  UDP-GlcNAc biosynthesis, prokaryotes, Fru-6P => UDP-GlcNAc (M00909)
  UDP-MurNAc biosynthesis, Fru-6P => UDP-MurNAc (M00995)
  UDP-Xyl/L-Ara biosynthesis, UDP-Glc => UDP-Xyl => UDP-L-Ala (M00997)
  UDP-GlcA/GalA biosynthesis, UDP-Glc => UDP-GlcA => UDP-GalA (M00999)
  UDP-Galf biosynthesis, UDP-Glc => UDP-Galf (M01004)
  GDP-Man biosynthesis, Fru-6P => GDP-Man (M01000)
  GDP-D-Rha biosynthesis, GDP-Man => GDP-D-Rha (M01018)
